A KEGG organism pathway
Organism: Escherichia coli UMNK88 (ETEC, porcine) (Prokaryotes > Bacteria > Enterobacteria > Escherichia)
Projected from a reference pathway through KEGG orthologs, so not all of it need apply to this organism.

Reaction sequence 1
1. D-Glucose 1-phosphate => dTDP-glucose. dTTP + D-Glucose 1-phosphate <=> Diphosphate + dTDP-glucose (R02328, EC 2.7.7.24). Catalysed by glucose-1-phosphate thymidylyltransferase: rfbA (UMNK88_2584), rfbA (UMNK88_4598).
2. dTDP-glucose => dTDP-4-oxo-6-deoxy-D-glucose. dTDP-glucose <=> dTDP-4-oxo-6-deoxy-D-glucose + H2O (R06513, EC 4.2.1.46). Catalysed by dTDP-glucose 4,6-dehydratase: rfbB (UMNK88_2586), rfbB (UMNK88_4597).
3. dTDP-4-oxo-6-deoxy-D-glucose <=> dTDP-4-dehydro-beta-L-rhamnose (R06514, EC 5.1.3.13). Catalysed by dTDP-4-dehydrorhamnose 3,5-epimerase: rfbC (UMNK88_2583).
4. dTDP-4-dehydro-beta-L-rhamnose => dTDP-L-rhamnose. dTDP-L-rhamnose + NADP+ <=> dTDP-4-dehydro-beta-L-rhamnose + NADPH + H+ (R02777, EC 1.1.1.133). Catalysed by dTDP-4-dehydrorhamnose reductase: rfbD (UMNK88_2585).

Further reactions
D-Glucose 1-phosphate <=> D-Glucose 6-phosphate (R08639, EC 5.4.2.2). Catalysed by phosphoglucomutase: pgm (UMNK88_725).
1D-myo-Inositol 3-phosphate => myo-Inositol. 1D-myo-Inositol 3-phosphate + H2O <=> myo-Inositol + Orthophosphate (R01187, EC 3.1.3.25). Catalysed by myo-inositol-1(or 4)-monophosphatase: UMNK88_3186.
D-Glucose => D-Glucose 6-phosphate. ATP + D-Glucose <=> ADP + D-Glucose 6-phosphate (R00299, EC 2.7.1.2). Catalysed by glucokinase: glk (UMNK88_2988).

Compounds on the reference map, across all species
D-Glucose; D-Glucose 6-phosphate; D-Glucose 1-phosphate; myo-Inositol; Streptomycin; dTDP-4-dehydro-beta-L-rhamnose; 2,4,6/3,5-Pentahydroxycyclohexanone; dTDP-glucose; Streptidine 6-phosphate; Streptomycin 6-phosphate; 1-Amino-1-deoxy-scyllo-inositol; Dihydrostreptomycin 6-phosphate; 1-Amino-1-deoxy-scyllo-inositol 4-phosphate; 1-Guanidino-1-deoxy-scyllo-inositol 4-phosphate; 1D-1-Guanidino-3-amino-1,3-dideoxy-scyllo-inositol; dTDP-L-rhamnose; dTDP-L-dihydrostreptose; 1D-myo-Inositol 3-phosphate; 1-Guanidino-1-deoxy-scyllo-inositol; 1D-1-Guanidino-1-deoxy-3-dehydro-scyllo-inositol; O-(1->4)-alpha-L-Dihydrostreptosyl-streptidine 6-phosphate; NDP-N-methyl-L-glucosamine; N1-Amidinostreptamine 6-phosphate; dTDP-4-oxo-6-deoxy-D-glucose

This pathway is Streptomycin biosynthesis - Escherichia coli UMNK88 (ETEC, porcine).
KEGG pathway eun00521
Class: Metabolism > Biosynthesis of other secondary metabolites

Streptomycin is an aminocyclitol-aminoglycoside antibiotic produced by Streptomyces griseus. Streptomycin consists of aminocyclitol (streptidine), 6-deoxyhexose (streptose), and N-methyl-L-glucosamine moieties, which are formed by independent biosynthetic pathways. All of the moieties are derived from D-glucose. The streptidine moiety is synthesized via myo-inositol, which is then oxidized at C-1 and transaminated to give scyllo-inosamine. After phosphorylation, the compound is transamidinated by arginine. The same procedure is repeated at the C-3 position. The streptose moiety is made from D-glucose via a dTDP-glucose pathway. The exact biosynthetic route for the N-methyl-L-glucosamine moiety is unknown, though the biosynthetic gene cluster have been proposed.

Modules complete in this genome
dTDP-L-Rha biosynthesis, Glc-1P => dTDP-L-Rha (M00793)

Drugs
Streptomycin (INN)

Related pathways
Polyketide sugar unit biosynthesis
